Purine catabolism in Campylobacter coli 1417
Subsystem of AGORA2 Campylobacter coli 1417, a genome-scale metabolic model of Campylobacter coli 1417, version 2.01. It holds 10 reactions and 6 genes.

1. 5aizc decarboxylase, EC 4.1.1.21
   5-amino-1-(5-phospho-D-ribosyl)imidazole-4-carboxylate + H+ -> 5-amino-1-(5-phospho-D-ribosyl)imidazole + CO2  (cytosol)
   Genes: (CCO37_RS03260 and unknown gene) or CCO37_RS03260

2. 5-Hydroxyisourate amidohydrolase
   5-Hydroxyisourate + H2O <-> 5-Hydroxy-2-oxo-4-ureido-2,5-dihydro-1H-imidazole-5-carboxylate + H+  (cytosol)
   Genes: pyrC or WP_002790081.1 or CCO37_RS01125

3. Purine nucleoside:orthophosphate ribosyltransferase
   Nebularine + phosphate <-> Purine + alpha-D-Ribose 1-phosphate  (cytosol)
   Genes: FOC43_RS07225

4. Purine-Nucleoside Phosphorylase (Guanosine), EC 2.4.2.1, 2.4.2.15
   Guanosine + phosphate <-> Guanine + alpha-D-Ribose 1-phosphate  (cytosol)
   Genes: FOC43_RS07225

5. Purine-Nucleoside Phosphorylase (Deoxyguanosine), EC 2.4.2.1, 2.4.2.4
   Deoxyguanosine + phosphate <-> 2-Deoxy-D-ribose 1-phosphate + Guanine  (cytosol)
   Genes: FOC43_RS07225

6. Purine-Nucleoside Phosphorylase (Deoxyadenosine), EC 2.4.2.1
   2-deoxyadenosine + phosphate <-> 2-Deoxy-D-ribose 1-phosphate + Adenine  (cytosol)
   Genes: FOC43_RS07225

7. Purine-Nucleoside Phosphorylase (Deoxyinosine), EC 2.4.2.1, 2.4.2.4
   Deoxyinosine + phosphate <-> 2-Deoxy-D-ribose 1-phosphate + Hypoxanthine  (cytosol)
   Genes: FOC43_RS07225

8. Purine-Nucleoside Phosphorylase (Inosine), EC 2.4.2.1, 2.4.2.15
   Inosine + phosphate <-> Hypoxanthine + alpha-D-Ribose 1-phosphate  (cytosol)
   Genes: FOC43_RS07225

9. 5-Ureido-4-imidazole carboxylate hydrolase
   5-Ureido-4-imidazole carboxylate + H2O + 2 H+ <-> 4-Amino-5-imidazolecarboxylic acid + CO2 + Ammonium  (cytosol)
   Genes: CCO37_RS01505

10. Ureidoglycine aminohydrolase, EC 3.5.3.26
   H2O + Ureidoglycine <-> Ammonium + (-)-Ureidoglycolate  (cytosol)
   Genes: CCO37_RS01505